A KEGG organism pathway
Organism: Bacillus velezensis JS25R (Prokaryotes > Bacteria > Bacilli > Bacillus) (part 7 of 7)
Genes are placed on KEGG's reference pathway by orthology. The organism may not use every step.

## Further reactions
* alpha-Kojibiosyldiacylglycerol <=> Glycerophosphoglycoglycerolipid. Phosphatidylglycerol + alpha-Kojibiosyldiacylglycerol <=> 1,2-Diacyl-sn-glycerol + Glycerophosphoglycoglycerolipid (R10849, EC 2.7.8.20). Catalysed by lipoteichoic acid synthase: ltaS1, ltaS2_1, ltaS2_2.
* N-Acetyl-D-glucosamine 6-phosphate <=> D-Glucosamine 6-phosphate. N-Acetyl-D-glucosamine 6-phosphate + H2O <=> D-Glucosamine 6-phosphate + Acetate (R02059, EC 3.5.1.25). Catalysed by N-acetylglucosamine-6-phosphate deacetylase: nagA (NG74_03387).
* N-Acetyl-D-glucosamine 6-phosphate <=> N-Acetylmuramic acid 6-phosphate. (R)-Lactate + N-Acetyl-D-glucosamine 6-phosphate <=> N-Acetylmuramic acid 6-phosphate + H2O (R08555, EC 4.2.1.126). Catalysed by N-acetylmuramic acid 6-phosphate etherase: murQ (NG74_00204).
* 3-(Methylthio)propanoate <=> 1,2-Dihydroxy-5-(methylthio)pent-1-en-3-one. 1,2-Dihydroxy-5-(methylthio)pent-1-en-3-one + Oxygen <=> 3-(Methylthio)propanoate + Formate + CO (R07363, EC 1.13.11.53). Catalysed by 1,2-dihydroxy-3-keto-5-methylthiopentene dioxygenase: mtnD.
* Phytic acid <=> D-myo-Inositol 1,2,4,5,6-pentakisphosphate. Phytic acid + H2O <=> D-myo-Inositol 1,2,4,5,6-pentakisphosphate + Orthophosphate (R03371, EC 3.1.3.8). Catalysed by 3-phytase: phy (NG74_02044).
* Lactosylceramide <=> Globotriaosylceramide. H2O + Globotriaosylceramide <=> D-Galactose + Lactosylceramide (R05961, EC 3.2.1.22). Catalysed by alpha-galactosidase: melA.
* Pectate <=> 4-(4-Deoxy-alpha-D-gluc-4-enuronosyl)-D-galacturonate. Pectate <=> 4-(4-Deoxy-alpha-D-gluc-4-enuronosyl)-D-galacturonate + Pectate (R02361, EC 4.2.2.2). Catalysed by pectate lyase: pel (NG74_00761).
* CDP-diacylglycerol <=> Phosphatidylglycerophosphate. CDP-diacylglycerol + sn-Glycerol 3-phosphate <=> CMP + Phosphatidylglycerophosphate (R01801, EC 2.7.8.5). Catalysed by CDP-diacylglycerol---glycerol-3-phosphate 3-phosphatidyltransferase: pgsA_2 (NG74_01737).
* Phosphatidylglycerophosphate <=> Phosphatidylglycerol. Phosphatidylglycerophosphate + H2O <=> Phosphatidylglycerol + Orthophosphate (R02029, EC 3.1.3.27). Catalysed by phosphatidylglycerophosphatase: gph (NG74_02504).
* Cardiolipin <=> Phosphatidylglycerol. 2 Phosphatidylglycerol <=> Cardiolipin + Glycerol (R07390, EC 2.7.8.-). Catalysed by cardiolipin synthase A/B: clsA (NG74_03552), clsB (NG74_03611), ywiE (NG74_03615).
* D-Glucose 6-phosphate <=> D-Glucose. ATP + D-Glucose <=> ADP + D-Glucose 6-phosphate (R00299, EC 2.7.1.2). Catalysed by glucokinase: glcK.
* D-Glucose 6-phosphate <=> D-Fructose 6-phosphate (R00771, EC 5.3.1.9). Catalysed by glucose-6-phosphate isomerase: pgi.
* D-Ornithine <=> 5-Amino-2-oxopentanoic acid. D-Ornithine + 2-Oxo acid <=> 5-Amino-2-oxopentanoic acid + D-Amino acid (R02459, EC 2.6.1.21). Catalysed by D-alanine transaminase: dat.
* Glutathione <=> Cys-Gly. Glutathione + H2O <=> Cys-Gly + L-Glutamate (R00494, EC 3.4.19.13). Catalysed by gamma-glutamyltranspeptidase / glutathione hydrolase: ggt (NG74_01930), ywrD (NG74_03502).
* Cys-Gly <=> Glycine + L-Cysteine. Cys-Gly + H2O <=> L-Cysteine + Glycine (R00899, EC 3.4.11.1). Catalysed by leucyl aminopeptidase: pepA (NG74_03060).
* Glutathione <=> (5-L-Glutamyl)-L-amino acid. Glutathione + L-Amino acid <=> Cys-Gly + (5-L-Glutamyl)-L-amino acid (R01262, EC 2.3.2.2). Catalysed by gamma-glutamyltranspeptidase / glutathione hydrolase: ggt, ywrD.
* R-S-Glutathione <=> R-S-Cysteinylglycine. R-S-Glutathione + H2O <=> R-S-Cysteinylglycine + L-Glutamate (R03916, EC 2.3.2.2). Catalysed by gamma-glutamyltranspeptidase / glutathione hydrolase: ggt, ywrD.
* R-S-Cysteinylglycine <=> S-Substituted L-cysteine. R-S-Cysteinylglycine + H2O <=> S-Substituted L-cysteine + Glycine (R04951, EC 3.4.11.1). Catalysed by leucyl aminopeptidase: pepA.
* Glutathione <=> 5-Oxoproline + Cys-Gly. Glutathione <=> Cys-Gly + 5-Oxoproline (R11861, EC 4.3.2.7). Catalysed by glutathione-specific gamma-glutamylcyclotransferase: ykqA (NG74_01482).
* Glutathione disulfide <=> Glutathione. Hydrogen peroxide + 2 Glutathione <=> Glutathione disulfide + 2 H2O (R00274, EC 1.11.1.9). Catalysed by glutathione peroxidase: bsaA (NG74_02097).
* Nitroalkane <=> Nitrite. Ethylnitronate + Oxygen + Reduced FMN <=> Acetaldehyde + Nitrite + FMN + H2O (R00025, EC 1.13.12.16). Catalysed by nitronate monooxygenase: NG74_02980.
* (R)-Malate <=> Pyruvate. (R)-Malate + NAD+ <=> Pyruvate + CO2 + NADH + H+ (R00215, EC 1.1.1.83). Catalysed by tartrate dehydrogenase/decarboxylase / D-malate dehydrogenase: dmlA (NG74_00585).
* 4-Hydroxy-2-oxoglutarate <=> Glyoxylate. 4-Hydroxy-2-oxoglutarate <=> Pyruvate + Glyoxylate (R00470, EC 4.1.3.42). Catalysed by 2-dehydro-3-deoxyphosphogluconate aldolase / (4S)-4-hydroxy-2-oxoglutarate aldolase: kdgA.
* L-Asparagine <=> L-Aspartate. L-Asparagine + H2O <=> L-Aspartate + Ammonia (R00485, EC 3.5.1.1). Catalysed by L-asparaginase: ansZ (NG74_00279), ansA (NG74_02273).
* L-Asparagine <=> L-Aspartate. ATP + L-Aspartate + L-Glutamine + H2O <=> AMP + Diphosphate + L-Asparagine + L-Glutamate (R00578, EC 6.3.5.4). Catalysed by asparagine synthase (glutamine-hydrolysing): asnO (NG74_01102), asnB (NG74_02894).
* ITP <=> IMP. ITP + H2O <=> IMP + Diphosphate (R00720, EC 3.6.1.66). Catalysed by XTP/dITP diphosphohydrolase: NG74_02681.
* ITP <=> IDP. ATP + IDP <=> ADP + ITP (R00722, EC 2.7.4.6). Catalysed by nucleoside-diphosphate kinase: ndk.
* Ethanol <=> Acetaldehyde. Ethanol + NADP+ <=> Acetaldehyde + NADPH + H+ (R00746, EC 1.1.1.2). Catalysed by alcohol dehydrogenase (NADP+): adhA (NG74_00549).
* Ethanol <=> Acetaldehyde. Ethanol + NAD+ <=> Acetaldehyde + NADH + H+ (R00754, EC 1.1.1.1). Catalysed by S-(hydroxymethyl)glutathione dehydrogenase / alcohol dehydrogenase: fdhA, fdm; alcohol dehydrogenase, propanol-preferring: adh_1.
* Maltose 6'-phosphate <=> D-Glucose 6-phosphate. H2O + Maltose 6'-phosphate <=> D-Glucose + D-Glucose 6-phosphate (R00838, EC 3.2.1.122). Catalysed by maltose-6'-phosphate glucosidase: glvA.
* D-Sorbitol <=> D-Fructose. D-Sorbitol + NAD+ <=> D-Fructose + NADH + H+ (R00875, EC 1.1.1.14). Catalysed by L-iditol 2-dehydrogenase: gutB_2.
* D-Ribose <=> D-Ribose 5-phosphate. ATP + D-Ribose <=> ADP + D-Ribose 5-phosphate (R01051, EC 2.7.1.15). Catalysed by ribokinase: rbsK (NG74_03485).
* ADP-ribose <=> D-Ribose 5-phosphate. ADP-ribose + H2O <=> AMP + D-Ribose 5-phosphate (R01054, EC 3.6.1.13, 3.6.1.-). Catalysed by ADP-ribose diphosphatase: nudF (NG74_02276).
* Butanoylphosphate <=> Butanoyl-CoA. Butanoyl-CoA + Orthophosphate <=> CoA + Butanoylphosphate (R01174, EC 2.3.1.19). Catalysed by phosphate butyryltransferase: pta_1 (NG74_02342).
* O-Acetyl-L-homoserine <=> L-Homocysteine. O-Acetyl-L-homoserine + Hydrogen sulfide <=> L-Homocysteine + Acetate (R01287, EC 2.5.1.49). Catalysed by O-acetylhomoserine (thiol)-lyase: mdeA_2.
* 2-Oxosuccinamate <=> Oxaloacetate. 2-Oxosuccinamate + H2O <=> Oxaloacetate + Ammonia (R00348, EC 3.5.1.3). Catalysed by omega-amidase: NG74_01390.
* Acyl-[acyl-carrier protein] <=> trans-2,3-Dehydroacyl-[acyl-carrier protein]. Acyl-[acyl-carrier protein] + NADP+ <=> trans-2,3-Dehydroacyl-[acyl-carrier protein] + NADPH + H+ (R01404, EC 1.3.1.10, 1.3.1.104). Catalysed by enoyl-[acyl-carrier protein] reductase I: fabI; enoyl-[acyl-carrier protein] reductase III: fabL.
* 1,4-beta-D-Xylan <=> D-Xylose. D-Xylose + 1,4-beta-D-Xylan <=> 1,4-beta-D-Xylan + H2O (R01433, EC 3.2.1.37). Catalysed by xylan 1,4-beta-xylosidase: xynB (NG74_01806).
* D-Xylose <=> D-Xylulose (R01432, EC 5.3.1.5). Catalysed by xylose isomerase: xylA.
* Cob(I)alamin <=> Cobamide coenzyme. ATP + Cob(I)alamin <=> Triphosphate + Cobamide coenzyme (R01492, EC 2.5.1.17). Catalysed by cob(I)alamin adenosyltransferase: yvqK.
* Deoxycytidine <=> dCMP. dCMP + H2O <=> Deoxycytidine + Orthophosphate (R01664, EC 3.1.3.5). Catalysed by 5'-nucleotidase: yhcR_1; 2',3'-cyclic-nucleotide 2'-phosphodiesterase / 3'-nucleotidase / 5'-nucleotidase: yfkN.
* Deoxycytidine <=> dCMP. ATP + Deoxycytidine <=> ADP + dCMP (R01666, EC 2.7.1.74). Catalysed by deoxyadenosine/deoxycytidine kinase: dck.
* Butanoylphosphate <=> Butanoic acid. ATP + Butanoic acid <=> ADP + Butanoylphosphate (R01688, EC 2.7.2.7). Catalysed by butyrate kinase: buk2 (NG74_02340).
* Butanoic acid <=> Butanoyl-CoA. Butanoyl-CoA + Acetate <=> Butanoic acid + Acetyl-CoA (R01179, EC 2.8.3.8). Catalysed by acetate CoA/acetoacetate CoA-transferase alpha subunit: atoD; acetate CoA/acetoacetate CoA-transferase beta subunit: scoB_2.
* (R)-S-Lactoylglutathione <=> (R)-Lactate. (R)-S-Lactoylglutathione + H2O <=> Glutathione + (R)-Lactate (R01736, EC 3.1.2.6). Catalysed by hydroxyacylglutathione hydrolase: NG74_02419.
* 2-Keto-D-gluconic acid <=> D-Gluconic acid. D-Gluconic acid + NADP+ <=> 2-Keto-D-gluconic acid + NADPH + H+ (R01739, EC 1.1.1.215). Catalysed by glyoxylate/hydroxypyruvate/2-ketogluconate reductase: ghrB.
* O-Acetyl-L-homoserine <=> L-Homoserine. Acetyl-CoA + L-Homoserine <=> CoA + O-Acetyl-L-homoserine (R01776, EC 2.3.1.31). Catalysed by homoserine O-succinyltransferase/O-acetyltransferase: metA.
* O-Acetyl-L-homoserine <=> L-Homocysteine. O-Acetyl-L-homoserine + Thiosulfate + Thioredoxin + H+ <=> L-Homocysteine + Sulfite + Thioredoxin disulfide + Acetate (R02026). Catalysed by cystathionine gamma-synthase: metI; O-acetylhomoserine (thiol)-lyase: mdeA_2.
* Imidazole-4-acetaldehyde <=> Imidazole-4-acetate. Imidazole-4-acetaldehyde + NAD+ + H2O <=> Imidazole-4-acetate + NADH + H+ (R04065, EC 1.2.1.3). Catalysed by aldehyde dehydrogenase (NAD+): feaB, alkH_1, alkH_2.
* D-Mannitol 1-phosphate <=> D-Fructose 6-phosphate. D-Mannitol 1-phosphate + NAD+ <=> D-Fructose 6-phosphate + NADH + H+ (R00758, EC 1.1.1.17). Catalysed by mannitol-1-phosphate 5-dehydrogenase: mtlD (NG74_00402).
* (S)-Lactaldehyde <=> Methylglyoxal. (S)-Lactaldehyde + NADP+ <=> Methylglyoxal + NADPH + H+ (R02260, EC 1.1.1.283). Catalysed by methylglyoxal/glyoxal reductase: ytbE (NG74_02751), yvgN (NG74_03226).
* (S)-Lactaldehyde <=> Methylglyoxal. (S)-Lactaldehyde + NAD+ <=> Methylglyoxal + NADH + H+ (R10715, EC 1.1.1.6). Catalysed by glycerol dehydrogenase: gldA_2.
* Nicotinamide-beta-riboside <=> Nicotinamide. Nicotinamide-beta-riboside + Orthophosphate <=> Nicotinamide + alpha-D-Ribose 1-phosphate (R02294, EC 2.4.2.1). Catalysed by purine-nucleoside phosphorylase: punA; purine-nucleoside phosphorylase: deoD.
* Nicotinamide-beta-riboside <=> Nicotinamide D-ribonucleotide. Nicotinamide D-ribonucleotide + H2O <=> Nicotinamide-beta-riboside + Orthophosphate (R02323, EC 3.1.3.5). Catalysed by 5'-nucleotidase: yhcR_1; 2',3'-cyclic-nucleotide 2'-phosphodiesterase / 3'-nucleotidase / 5'-nucleotidase: yfkN.
* Nicotinamide D-ribonucleotide <=> NAD+. ATP + Nicotinamide D-ribonucleotide <=> Diphosphate + NAD+ (R00137, EC 2.7.7.18). Catalysed by nicotinate-nucleotide adenylyltransferase: nadD.
* Deoxycytidine <=> Deoxyuridine. Deoxycytidine + H2O <=> Deoxyuridine + Ammonia (R02485, EC 3.5.4.5). Catalysed by cytidine deaminase: cdd.
* Deoxyuridine <=> dUMP. ATP + Deoxyuridine <=> ADP + dUMP (R02099, EC 2.7.1.21). Catalysed by thymidine kinase: tdk.
* Deoxyuridine <=> dUMP. dUMP + H2O <=> Deoxyuridine + Orthophosphate (R02102, EC 3.1.3.5). Catalysed by 5'-nucleotidase: yhcR_1; 2',3'-cyclic-nucleotide 2'-phosphodiesterase / 3'-nucleotidase / 5'-nucleotidase: yfkN.
* Deoxyuridine <=> Uracil. Deoxyuridine + Orthophosphate <=> Uracil + 2-Deoxy-D-ribose 1-phosphate (R02484, EC 2.4.2.2, 2.4.2.1). Catalysed by pyrimidine-nucleoside phosphorylase: pdp; purine-nucleoside phosphorylase: punA; purine-nucleoside phosphorylase: deoD.
* (R)-S-Lactoylglutathione <=> Methylglyoxal. (R)-S-Lactoylglutathione <=> Glutathione + Methylglyoxal (R02530, EC 4.4.1.5). Catalysed by lactoylglutathione lyase: gloA (NG74_03735), NG74_03969.
* Mannitol <=> D-Mannitol 1-phosphate. Protein N(pi)-phospho-L-histidine + Mannitol <=> Protein histidine + D-Mannitol 1-phosphate (R02704, EC 2.7.1.197). Catalysed by mannitol PTS system EIIA component: mtlF (NG74_00401); mannitol PTS system EIICBA or EIICB component: mtlA (NG74_00400).
* beta-D-Fructose 6-phosphate <=> alpha-D-Glucose 6-phosphate. alpha-D-Glucose 6-phosphate <=> beta-D-Fructose 6-phosphate (R02740, EC 5.3.1.9). Catalysed by glucose-6-phosphate isomerase: pgi.
* 2-Deoxy-D-ribose 1-phosphate <=> 2-Deoxy-D-ribose 5-phosphate (R02749, EC 5.4.2.7). Catalysed by phosphopentomutase: deoB.
* 2-Deoxy-D-ribose 5-phosphate <=> D-Glyceraldehyde 3-phosphate. 2-Deoxy-D-ribose 5-phosphate <=> D-Glyceraldehyde 3-phosphate + Acetaldehyde (R01066, EC 4.1.2.4). Catalysed by deoxyribose-phosphate aldolase: deoC1 (NG74_03824).
* 2-Deoxy-D-ribose 5-phosphate <=> Deoxyribose. 2-Deoxy-D-ribose 5-phosphate + ADP <=> Deoxyribose + ATP (R02750, EC 2.7.1.15). Catalysed by ribokinase: rbsK.
* 3-Oxoacyl-[acyl-carrier protein] <=> (3R)-3-Hydroxyacyl-[acyl-carrier protein]. (3R)-3-Hydroxyacyl-[acyl-carrier protein] + NADP+ <=> 3-Oxoacyl-[acyl-carrier protein] + NADPH + H+ (R02767, EC 1.1.1.100). Catalysed by 3-oxoacyl-[acyl-carrier protein] reductase: fabG_1, fabG_2, fabG_4, fabG_5.
* (3R)-3-Hydroxyacyl-[acyl-carrier protein] <=> trans-2,3-Dehydroacyl-[acyl-carrier protein]. (3R)-3-Hydroxyacyl-[acyl-carrier protein] <=> trans-2,3-Dehydroacyl-[acyl-carrier protein] + H2O (R10208, EC 4.2.1.59). Catalysed by 3-hydroxyacyl-[acyl-carrier-protein] dehydratase: fabZ_1, fabZ_2.
* UDP-N-acetylmuramoyl-L-alanine <=> UDP-N-acetylmuramoyl-L-alanyl-D-glutamate. ATP + UDP-N-acetylmuramoyl-L-alanine + D-Glutamate <=> ADP + Orthophosphate + UDP-N-acetylmuramoyl-L-alanyl-D-glutamate (R02783, EC 6.3.2.9). Catalysed by UDP-N-acetylmuramoylalanine--D-glutamate ligase: murD (NG74_01563).
* UDP-N-acetylmuramoyl-L-alanyl-gamma-D-glutamyl-L-lysine <=> UDPMurNAc(oyl-L-Ala-D-gamma-Glu-L-Lys-D-Ala-D-Ala). ATP + UDP-N-acetylmuramoyl-L-alanyl-gamma-D-glutamyl-L-lysine + D-Alanyl-D-alanine <=> ADP + Orthophosphate + UDPMurNAc(oyl-L-Ala-D-gamma-Glu-L-Lys-D-Ala-D-Ala) (R04573, EC 6.3.2.10). Catalysed by UDP-N-acetylmuramoyl-tripeptide--D-alanyl-D-alanine ligase: murF.
* UDPMurNAc(oyl-L-Ala-D-gamma-Glu-L-Lys-D-Ala-D-Ala) <=> MurAc(oyl-L-Ala-D-gamma-Glu-L-Lys-D-Ala-D-Ala)-diphospho-undecaprenol. UDPMurNAc(oyl-L-Ala-D-gamma-Glu-L-Lys-D-Ala-D-Ala) + di-trans,poly-cis-Undecaprenyl phosphate <=> UMP + MurAc(oyl-L-Ala-D-gamma-Glu-L-Lys-D-Ala-D-Ala)-diphospho-undecaprenol (R05629, EC 2.7.8.13). Catalysed by phospho-N-acetylmuramoyl-pentapeptide-transferase: mraY.
* MurAc(oyl-L-Ala-D-gamma-Glu-L-Lys-D-Ala-D-Ala)-diphospho-undecaprenol <=> Undecaprenyl-diphospho-N-acetylmuramoyl-(N-acetylglucosamine)-L-alanyl-gamma-D-glutamyl-L-lysyl-D-alanyl-D-alanine. MurAc(oyl-L-Ala-D-gamma-Glu-L-Lys-D-Ala-D-Ala)-diphospho-undecaprenol + UDP-N-acetyl-alpha-D-glucosamine <=> Undecaprenyl-diphospho-N-acetylmuramoyl-(N-acetylglucosamine)-L-alanyl-gamma-D-glutamyl-L-lysyl-D-alanyl-D-alanine + UDP (R05662, EC 2.4.1.227). Catalysed by UDP-N-acetylglucosamine--N-acetylmuramyl-(pentapeptide) pyrophosphoryl-undecaprenol N-acetylglucosamine transferase: murG_1.
* XTP <=> Xanthosine 5'-phosphate. XTP + H2O <=> Xanthosine 5'-phosphate + Diphosphate (R02720, EC 3.6.1.66). Catalysed by XTP/dITP diphosphohydrolase: NG74_02681.
* Pantetheine <=> Pantetheine 4'-phosphate. ATP + Pantetheine <=> ADP + Pantetheine 4'-phosphate (R02971, EC 2.7.1.33). Catalysed by type I pantothenate kinase: coaA; type III pantothenate kinase: coaX.
* 3-Mercaptolactate <=> Mercaptopyruvate. 3-Mercaptolactate + NAD+ <=> Mercaptopyruvate + NADH + H+ (R03104, EC 1.1.1.27). Catalysed by L-lactate dehydrogenase: ldh_1.
* UDP-N-acetylmuramoyl-L-alanine <=> UDP-N-acetylmuramate. ATP + UDP-N-acetylmuramate + L-Alanine <=> ADP + Orthophosphate + UDP-N-acetylmuramoyl-L-alanine (R03193, EC 6.3.2.8). Catalysed by UDP-N-acetylmuramate--alanine ligase: murC (NG74_02834).
* O-Acetyl-L-homoserine <=> L-Cystathionine. O-Acetyl-L-homoserine + L-Cysteine <=> L-Cystathionine + Acetate (R03217, EC 2.5.1.48). Catalysed by cystathionine gamma-synthase: metI.
* 4-Trimethylammoniobutanal <=> 4-Trimethylammoniobutanoate. 4-Trimethylammoniobutanal + NAD+ + H2O <=> 4-Trimethylammoniobutanoate + NADH + H+ (R03283, EC 1.2.1.3). Catalysed by aldehyde dehydrogenase (NAD+): feaB, alkH_1, alkH_2.
* 3-Hydroxyphenylacetate <=> 3,4-Dihydroxyphenylacetate. 3-Hydroxyphenylacetate + Oxygen + NADH + H+ <=> 3,4-Dihydroxyphenylacetate + NAD+ + H2O (R03299, EC 1.14.14.9). Catalysed by 4-hydroxyphenylacetate 3-monooxygenase: NG74_00247.
* 2',3'-Cyclic AMP <=> 3'-AMP. 2',3'-Cyclic AMP + H2O <=> 3'-AMP (R03537, EC 3.1.4.16). Catalysed by 2',3'-cyclic-nucleotide 2'-phosphodiesterase / 3'-nucleotidase / 5'-nucleotidase: yfkN; 2',3'-cyclic-nucleotide 2'-phosphodiesterase: NG74_01742.
* 3'-AMP <=> Adenosine. 3'-AMP + H2O <=> Adenosine + Orthophosphate (R01562, EC 3.1.3.6). Catalysed by 2',3'-cyclic-nucleotide 2'-phosphodiesterase / 3'-nucleotidase / 5'-nucleotidase: yfkN.
* 2',3'-Cyclic UMP <=> 3'-UMP. 2',3'-Cyclic UMP + H2O <=> 3'-UMP (R03538, EC 3.1.4.16). Catalysed by 2',3'-cyclic-nucleotide 2'-phosphodiesterase / 3'-nucleotidase / 5'-nucleotidase: yfkN; 2',3'-cyclic-nucleotide 2'-phosphodiesterase: NG74_01742.
* 3'-UMP <=> Uridine. 3'-UMP + H2O <=> Uridine + Orthophosphate (R01877, EC 3.1.3.6). Catalysed by 2',3'-cyclic-nucleotide 2'-phosphodiesterase / 3'-nucleotidase / 5'-nucleotidase: yfkN.
* Carbamate <=> Carbamoyl phosphate. ATP + Carbamate <=> ADP + Carbamoyl phosphate (R01395, EC 6.3.5.5). Catalysed by carbamoyl-phosphate synthase large subunit: carB_1, carB_2; carbamoyl-phosphate synthase small subunit: carA_1, carA_2.
* D-Allose 6-phosphate <=> D-Allulose 6-phosphate (R09030, EC 5.3.1.6). Catalysed by ribose 5-phosphate isomerase B: ywlF.
* L-Selenocysteine <=> L-Alanine + Hydrogen selenide. L-Selenocysteine + Reduced acceptor <=> Hydrogen selenide + L-Alanine + Acceptor (R03599, EC 4.4.1.16). Catalysed by cysteine desulfurase / selenocysteine lyase: csd_2 (NG74_03129).
* Phylloquinone <=> Phylloquinol. Phylloquinone + NADH + H+ <=> Phylloquinol + NAD+ (R03816, EC 1.6.5.2). Catalysed by NAD(P)H dehydrogenase (quinone): azoR; NAD(P)H dehydrogenase (quinone): pnpB.
* Glutaminyl-tRNA <=> L-Glutamyl-tRNA(Gln). Glutaminyl-tRNA + L-Glutamate + Orthophosphate + ADP <=> L-Glutamyl-tRNA(Gln) + L-Glutamine + ATP + H2O (R03905, EC 6.3.5.7). Catalysed by aspartyl-tRNA(Asn)/glutamyl-tRNA(Gln) amidotransferase subunit A: gatA (NG74_00696); aspartyl-tRNA(Asn)/glutamyl-tRNA(Gln) amidotransferase subunit B: gatB (NG74_00697); aspartyl-tRNA(Asn)/glutamyl-tRNA(Gln) amidotransferase subunit C: gatC (NG74_00695).
* L-Glutamyl-tRNA(Gln) <=> L-Glutamate. ATP + L-Glutamate + tRNA(Gln) <=> AMP + Diphosphate + L-Glutamyl-tRNA(Gln) (R03651, EC 6.1.1.24). Catalysed by nondiscriminating glutamyl-tRNA synthetase: gltX.
* 2',3'-Cyclic CMP <=> 3'-CMP. 2',3'-Cyclic CMP + H2O <=> 3'-CMP (R03929, EC 3.1.4.16). Catalysed by 2',3'-cyclic-nucleotide 2'-phosphodiesterase / 3'-nucleotidase / 5'-nucleotidase: yfkN; 2',3'-cyclic-nucleotide 2'-phosphodiesterase: NG74_01742.
* 3'-CMP <=> Cytidine. 3'-CMP + H2O <=> Cytidine + Orthophosphate (R02370, EC 3.1.3.6). Catalysed by 2',3'-cyclic-nucleotide 2'-phosphodiesterase / 3'-nucleotidase / 5'-nucleotidase: yfkN.
* alpha-D-Galactosyl-(1->4)-beta-D-galactosyl-(1->4)-beta-D-glucosyl-(1<->1)-ceramide <=> Lactosylceramide. alpha-D-Galactosyl-(1->4)-beta-D-galactosyl-(1->4)-beta-D-glucosyl-(1<->1)-ceramide + H2O <=> D-Galactose + Lactosylceramide (R03618, EC 3.2.1.22). Catalysed by alpha-galactosidase: melA.
* 5-Hydroxyindoleacetaldehyde <=> 5-Hydroxyindoleacetate. 5-Hydroxyindoleacetaldehyde + NAD+ + H2O <=> 5-Hydroxyindoleacetate + H+ + NADH (R04903, EC 1.2.1.3). Catalysed by aldehyde dehydrogenase (NAD+): feaB, alkH_1, alkH_2.
* L-Selenocysteine <=> L-Selenocystathionine. O-Phosphorylhomoserine + L-Selenocysteine <=> L-Selenocystathionine + Orthophosphate (R04944, EC 2.5.1.48). Catalysed by cystathionine gamma-synthase: metI.
* L-Selenocystathionine <=> Selenohomocysteine. L-Selenocystathionine + H2O <=> Selenohomocysteine + Ammonia + Pyruvate (R04941, EC 4.4.1.13). Catalysed by cysteine-S-conjugate beta-lyase: metC; cysteine-S-conjugate beta-lyase: patB.
* Selenohomocysteine <=> L-Selenomethionine. Selenohomocysteine + 5-Methyltetrahydropteroyltri-L-glutamate <=> L-Selenomethionine + Tetrahydropteroyltri-L-glutamate (R09365, EC 2.1.1.13, 2.1.1.14). Catalysed by 5-methyltetrahydropteroyltriglutamate--homocysteine methyltransferase: metE_1; methionine synthase / methylenetetrahydrofolate reductase (NADH): yitJ.
* L-Selenomethionine <=> Selenomethionyl-tRNA(Met). ATP + L-Selenomethionine + tRNA(Met) <=> AMP + Diphosphate + Selenomethionyl-tRNA(Met) (R04773, EC 6.1.1.10). Catalysed by methionyl-tRNA synthetase: metG_1 (NG74_00054).
* L-Selenocysteine <=> L-Selenocystathionine. O-Succinyl-L-homoserine + L-Selenocysteine <=> L-Selenocystathionine + Succinate (R04946, EC 2.5.1.48). Catalysed by cystathionine gamma-synthase: metI.
* 2',3'-Cyclic GMP <=> Guanosine 3'-phosphate. 2',3'-Cyclic GMP + H2O <=> Guanosine 3'-phosphate (R05135, EC 3.1.4.16). Catalysed by 2',3'-cyclic-nucleotide 2'-phosphodiesterase / 3'-nucleotidase / 5'-nucleotidase: yfkN; 2',3'-cyclic-nucleotide 2'-phosphodiesterase: NG74_01742.
* Guanosine 3'-phosphate <=> Guanosine. Guanosine 3'-phosphate + H2O <=> Guanosine + Orthophosphate (R02148, EC 3.1.3.6). Catalysed by 2',3'-cyclic-nucleotide 2'-phosphodiesterase / 3'-nucleotidase / 5'-nucleotidase: yfkN.
* trans-3-Chloroacrylic acid <=> trans-3-Chloroallyl aldehyde. trans-3-Chloroallyl aldehyde + H2O <=> trans-3-Chloroacrylic acid + 2 H+ (R05237, EC 1.2.1.3). Catalysed by aldehyde dehydrogenase (NAD+): feaB, alkH_1, alkH_2.
* trans-3-Chloroallyl aldehyde <=> trans-3-Chloro-2-propene-1-ol. trans-3-Chloro-2-propene-1-ol + NAD+ <=> trans-3-Chloroallyl aldehyde + NADH + H+ (R05233, EC 1.1.1.1). Catalysed by S-(hydroxymethyl)glutathione dehydrogenase / alcohol dehydrogenase: fdhA, fdm; alcohol dehydrogenase, propanol-preferring: adh_1.
* cis-3-Chloroacrylic acid <=> cis-3-Chloroallyl aldehyde. cis-3-Chloroallyl aldehyde + H2O <=> cis-3-Chloroacrylic acid + 2 H+ (R05238, EC 1.2.1.3). Catalysed by aldehyde dehydrogenase (NAD+): feaB, alkH_1, alkH_2.
* cis-3-Chloroallyl aldehyde <=> cis-3-Chloro-2-propene-1-ol. cis-3-Chloro-2-propene-1-ol + NAD+ <=> cis-3-Chloroallyl aldehyde + NADH + H+ (R05234, EC 1.1.1.1). Catalysed by S-(hydroxymethyl)glutathione dehydrogenase / alcohol dehydrogenase: fdhA, fdm; alcohol dehydrogenase, propanol-preferring: adh_1.
* Chloroacetic acid <=> Chloroacetaldehyde. Chloroacetaldehyde + NAD+ + H2O <=> Chloroacetic acid + NADH + H+ (R05286, EC 1.2.1.3). Catalysed by aldehyde dehydrogenase (NAD+): feaB, alkH_1, alkH_2.
* Chloroacetic acid <=> Glycolate. Chloroacetic acid + H2O <=> Glycolate + Hydrochloric acid (R05287, EC 3.8.1.2). Catalysed by 2-haloacid dehalogenase: yfnB (NG74_00229).
* 4-Chlorocatechol <=> 5-Chloro-2-hydroxymuconic semialdehyde. 4-Chlorocatechol + Oxygen <=> 5-Chloro-2-hydroxymuconic semialdehyde (R05406, EC 1.13.11.2). Catalysed by catechol 2,3-dioxygenase: catE.
* (R,R)-Tartaric acid <=> 2-Hydroxy-3-oxosuccinate. (R,R)-Tartaric acid + NAD+ <=> 2-Hydroxy-3-oxosuccinate + NADH + H+ (R06180, EC 1.1.1.93). Catalysed by tartrate dehydrogenase/decarboxylase / D-malate dehydrogenase: dmlA.
* (R)-Lipoate <=> Lipoyl-AMP. ATP + (R)-Lipoate <=> Diphosphate + Lipoyl-AMP (R07770, EC 6.3.1.20). Catalysed by lipoate---protein ligase: lplJ.
* 1D-chiro-Inositol <=> 1-Keto-D-chiro-inositol. 1D-chiro-Inositol + NAD+ <=> 1-Keto-D-chiro-inositol + NADH + H+ (R09951, EC 1.1.1.369). Catalysed by myo-inositol 2-dehydrogenase / D-chiro-inositol 1-dehydrogenase: iolG.
* 1-Keto-D-chiro-inositol <=> 2,4,6/3,5-Pentahydroxycyclohexanone (R09952, EC 5.3.99.11). Catalysed by 2-keto-myo-inositol isomerase: iolI (NG74_03844).
* scyllo-Inositol <=> 2,4,6/3,5-Pentahydroxycyclohexanone. scyllo-Inositol + NAD+ <=> 2,4,6/3,5-Pentahydroxycyclohexanone + NADH + H+ (R09953, EC 1.1.1.370). Catalysed by scyllo-inositol 2-dehydrogenase (NAD+): idhA (NG74_01107).
* scyllo-Inositol <=> 2,4,6/3,5-Pentahydroxycyclohexanone. scyllo-Inositol + NADP+ <=> 2,4,6/3,5-Pentahydroxycyclohexanone + NADPH + H+ (R09954, EC 1.1.1.371, 1.1.1.-). Catalysed by scyllo-inositol 2-dehydrogenase (NADP+): yvaA (NG74_03240); scyllo-inositol 2-dehydrogenase (NADP+): afr (NG74_02972).
* Propane-1,2-diol <=> Hydroxyacetone. Propane-1,2-diol + NAD+ <=> Hydroxyacetone + NADH + H+ (R10717, EC 1.1.1.6). Catalysed by glycerol dehydrogenase: gldA_2.
* (S)-2-Aminobutanoate <=> 2-Oxobutanoate. (S)-2-Aminobutanoate + 2-Oxoglutarate <=> 2-Oxobutanoate + L-Glutamate (R10991, EC 2.6.1.42). Catalysed by branched-chain amino acid aminotransferase: ilvE, ilvK.
* (R)-Lipoate <=> Enzyme N6-(lipoyl)lysine. ATP + (R)-Lipoate + [Lipoyl-carrier protein]-L-lysine <=> Protein N6-(lipoyl)lysine + AMP + Diphosphate (R11143, EC 6.3.1.20). Catalysed by lipoate---protein ligase: lplJ.
* Isomaltose <=> D-Glucose. Isomaltose + H2O <=> alpha-D-Glucose + D-Glucose (R01718, EC 3.2.1.10). Catalysed by oligo-1,6-glucosidase: ycdG, malL_2.
* Acyl-[acyl-carrier protein] <=> Acyl phosphate. Acyl-[acyl-carrier protein] + Orthophosphate <=> Acyl phosphate + Acyl-carrier protein (R12240, EC 2.3.1.274). Catalysed by phosphate acyltransferase: plsX (NG74_01634).
* (R)-Lipoate <=> Lipoylprotein. ATP + (R)-Lipoate + Glycine cleavage system H <=> Lipoylprotein + AMP + Diphosphate (R12433, EC 6.3.1.20). Catalysed by lipoate---protein ligase: lplJ.
* Dihydrolipoate <=> Dihydrolipoyl-AMP. ATP + Dihydrolipoate <=> Dihydrolipoyl-AMP + Diphosphate (R12434). Catalysed by lipoate---protein ligase: lplJ.
* Acyl-[acyl-carrier protein] + Malonyl-[acyl-carrier protein] <=> 3-Oxoacyl-[acyl-carrier protein] + CO2 + Acyl-carrier protein (R02768, EC 2.3.1.179). Catalysed by 3-oxoacyl-[acyl-carrier-protein] synthase II: fabF_1, fabF_2.

## Other genes on the map
* atpB (NG74_03579): ATP synthase subunit a [K02108]
* atpF (NG74_03577): ATP synthase subunit b [K02109]
* atpE (NG74_03578): ATP synthase subunit c [K02110]
* atpA (NG74_03575): ATP synthase subunit alpha [K02111; EC 7.1.2.2, 7.2.2.1]
* atpD (NG74_03573): ATP synthase subunit beta [K02112; EC 7.1.2.2, 7.2.2.1]
* atpH (NG74_03576): ATP synthase subunit delta [K02113]
* atpC (NG74_03572): ATP synthase epsilon chain [K02114]
* atpG (NG74_03574): ATP synthase gamma chain [K02115]
* ctaD (NG74_01532): Cytochrome c oxidase subunit 1 [K02274; EC 7.1.1.9]
* ctaC (NG74_01531): Cytochrome c oxidase subunit 2 precursor [K02275; EC 7.1.1.9]
* ctaE (NG74_01533): Cytochrome c oxidase subunit 3 [K02276; EC 7.1.1.9]
* caaD (NG74_01534): Cytochrome c oxidase subunit 4B [K02277; EC 7.1.1.9]
* nagB (NG74_03388): Glucosamine-6-phosphate deaminase 1 [K02564; EC 3.5.99.6]
* yjlD (NG74_01260): NADH dehydrogenase-like protein YjlD [K03885; EC 1.6.5.9]
* NG74_03064: NADH dehydrogenase-like protein [K03885; EC 1.6.5.9]
* petC (NG74_02171): Cytochrome b6-f complex iron-sulfur subunit [K03886; EC 7.1.1.8]
* qcrB (NG74_02170): Menaquinol-cytochrome c reductase cytochrome b subunit [K03887; EC 7.1.1.8]
* cccA_1 (NG74_02169): Cytochrome c-551 precursor [K03888; EC 7.1.1.8]
* ponA (NG74_02145): Penicillin-binding protein 1A/1B [K05366; EC 2.4.99.28, 3.4.16.4]
* dacA (NG74_00015): D-alanyl-D-alanine carboxypeptidase DacA precursor [K07258; EC 3.4.16.4]
* dacB (NG74_02233): D-alanyl-D-alanine carboxypeptidase DacB precursor [K07258; EC 3.4.16.4]
* dacF (NG74_02261): D-alanyl-D-alanine carboxypeptidase DacF precursor [K07258; EC 3.4.16.4]
* dacC (NG74_01923): D-alanyl-D-alanine carboxypeptidase DacC precursor [K07259; EC 3.4.16.4, 3.4.21.-]
* vanYB (NG74_02021): D-alanyl-D-alanine carboxypeptidase [K07260; EC 3.4.17.14]
* spoVD (NG74_01560): Stage V sporulation protein [K08384]
* pbpB (NG74_01559): Penicillin-binding protein 2B [K08724]
* pbpF (NG74_01042): Penicillin-binding protein 1F [K12555; EC 2.4.99.28, 3.4.16.4]
* pbpD (NG74_03007): Penicillin-binding protein 4 precursor [K18770; EC 2.4.99.28, 3.4.16.4]
* pbpG (NG74_03638): Penicillin-binding protein 2D [K21464; EC 2.4.99.28, 3.4.16.4]
* pbpH_2 (NG74_02436): Penicillin-binding protein H [K21465]
* pbpH_1 (NG74_01432): Penicillin-binding protein H [K21466]
* estB (NG74_00202): Esterase EstB [K21469; EC 3.4.16.4]

Name of this pathway: Metabolic pathways - Bacillus velezensis JS25R
KEGG pathway bmp01100

## Modules complete in this genome
* Valine/isoleucine biosynthesis, pyruvate => valine / 2-oxobutanoate => isoleucine (M00019)
* Serine biosynthesis, glycerate-3P => serine (M00020)
* Cysteine biosynthesis, serine => cysteine (M00021)
* Shikimate pathway, phosphoenolpyruvate + erythrose-4P => chorismate (M00022)
* Riboflavin biosynthesis, plants and bacteria, GTP => riboflavin/FMN/FAD (M00125)
* Tetrahydrofolate biosynthesis, GTP => THF (M00126)
* C10-C20 isoprenoid biosynthesis, bacteria (M00364)
* Histidine biosynthesis, PRPP => histidine (M00026)
* Ornithine biosynthesis, glutamate => ornithine (M00028)
* De novo purine biosynthesis, PRPP + glutamine => IMP (M00048)
* Adenine ribonucleotide biosynthesis, IMP => ADP,ATP (M00049)
* Guanine ribonucleotide biosynthesis, IMP => GDP,GTP (M00050)
* Pyrimidine ribonucleotide biosynthesis, UMP => UDP/UTP,CDP/CTP (M00052)
* Deoxyribonucleotide biosynthesis, ADP/GDP/CDP/UDP => dATP/dGTP/dCTP/dUTP (M00053)
* Methionine salvage pathway (M00034)
* beta-Oxidation, acyl-CoA synthesis (M00086)
* Polyamine biosynthesis, arginine => agmatine => putrescine => spermidine (M00133)
* Formaldehyde assimilation, ribulose monophosphate pathway (M00345)
* Histidine degradation, histidine => N-formiminoglutamate => glutamate (M00045)
* Citrate cycle, first carbon oxidation, oxaloacetate => 2-oxoglutarate (M00010)
* Citrate cycle, second carbon oxidation, 2-oxoglutarate => oxaloacetate (M00011)
* Glycolysis, core module involving three-carbon compounds (M00002)
* Gluconeogenesis, oxaloacetate => fructose-6P (M00003)
* Pentose phosphate pathway (Pentose phosphate cycle) (M00004)
* PRPP biosynthesis, ribose-5P => PRPP (M00005)
* Pentose phosphate pathway, oxidative phase, glucose-6P => ribulose-5P (M00006)
* Glycolysis (Embden-Meyerhof pathway), glucose => pyruvate (M00001)
* NAD biosynthesis, aspartate => quinolinate => NAD (M00115)
* Menaquinone biosynthesis, chorismate (+ polyprenyl-PP) => menaquinol (M00116)
* Pantothenate biosynthesis, valine/L-aspartate => pantothenate (M00119)
* Lysine biosynthesis, acetyl-DAP pathway, aspartate => lysine (M00525)
* Pentose phosphate pathway, non-oxidative phase, fructose-6P => ribose-5P (M00007)
* Citrate cycle (TCA cycle, Krebs cycle) (M00009)
* Proline biosynthesis, glutamate => proline (M00015)
* Methionine biosynthesis, aspartate => homoserine => methionine (M00017)
* Threonine biosynthesis, aspartate => homoserine => threonine (M00018)
* Coenzyme A biosynthesis, pantothenate => CoA (M00120)
* Biotin biosynthesis, pimeloyl-ACP/CoA => biotin (M00123)
* C5 isoprenoid biosynthesis, non-mevalonate pathway (M00096)
* Assimilatory sulfate reduction, sulfate => H2S (M00176)
* Cytochrome bc1 complex respiratory unit (M00151)
* Cytochrome c oxidase, prokaryotes (M00155)
* UDP-Glc biosynthesis, Glc => UDP-Glc (M00549)
* Betaine biosynthesis, choline => betaine (M00555)
* Glycine cleavage system (M00621)
* Galactose degradation, Leloir pathway, galactose => alpha-D-glucose-1P (M00632)
* Cytochrome aa3-600 menaquinol oxidase (M00416)
* Assimilatory nitrate reduction, nitrate => ammonia (M00531)
* UDP-Gal biosynthesis, Gal => UDP-Gal (M00554)
* Isoleucine biosynthesis, threonine => 2-oxobutanoate => isoleucine (M00570)
* Galacturonate degradation, bacteria, galacturonate => pyruvate + glyceraldehyde-3P (M00631)
* F-type ATPase, prokaryotes and chloroplasts (M00157)
* Biotin biosynthesis, BioI pathway, long-chain-acyl-ACP => pimeloyl-ACP => biotin (M00573)
* Biotin biosynthesis, BioW pathway, pimelate => pimeloyl-CoA => biotin (M00577)
* Phosphate acetyltransferase-acetate kinase pathway, acetyl-CoA => acetate (M00579)
* Leucine biosynthesis, 2-oxoisovalerate => 2-oxoisocaproate (M00432)
* Fatty acid biosynthesis, initiation (M00082)
* Fatty acid biosynthesis, elongation (M00083)
* Pyruvate oxidation, pyruvate => acetyl-CoA (M00307)
* Cysteine biosynthesis, methionine => cysteine (M00609)
* Phosphatidylethanolamine (PE) biosynthesis, PA => PS => PE (M00093)
* Arginine biosynthesis, ornithine => arginine (M00844)
* Siroheme biosynthesis, glutamyl-tRNA => siroheme (M00846)
* dTDP-L-Rha biosynthesis, Glc-1P => dTDP-L-Rha (M00793)
* Bacilysin biosynthesis, prephenate => bacilysin (M00787)
* Lipoic acid biosynthesis, animals and bacteria, octanoyl-ACP => dihydrolipoyl-H => dihydrolipoyl-E2 (M00883)
* Molybdenum cofactor biosynthesis, GTP => molybdenum cofactor (M00880)
* Pyrimidine deoxyribonucleotide biosynthesis, UDP => dTTP (M00938)
* Proline degradation, proline => glutamate (M00970)
* Proline metabolism (M00972)
* Heme biosynthesis, bacteria, glutamyl-tRNA => coproporphyrin III => heme (M00926)
* UDP-GlcNAc biosynthesis, prokaryotes, Fru-6P => UDP-GlcNAc (M00909)
* Pyridoxal phosphate biosynthesis, R5P + glyceraldehyde-3P + glutamine => pyridoxal-P (M00916)
* Thiamine salvage pathway, HMP/HET => TMP (M00899)
* Thiamine biosynthesis, prokaryotes, AIR (+ DXP/glycine) => TMP/TPP (M00895)
* UDP-MurNAc biosynthesis, Fru-6P => UDP-MurNAc (M00995)
* PreQ1 biosynthesis, GTP => 7-Aminomethyl-7-deazaguanine (M00988)
* Methylcitrate cycle (M00982)
